AGORA 1.03 Lactobacillus plantarum subsp. plantarum ATCC 14917: genome-scale metabolic model of Lactobacillus plantarum subsp. plantarum ATCC 14917
AGORA reconstructs the metabolism of human gut microbes semi-automatically (Magnusdottir et al. 2017, PMID 27893703).

The model has 1177 reactions, 1030 metabolites and 785 genes. Metabolites by compartment: cytosol 876, extracellular space 154.

Subsystems (reactions, genes):
- Exchange/demand reaction: 163, 115
- Transport, extracellular: 162, 156
- Glycerophospholipid metabolism: 144, 21
- Fatty acid synthesis: 106, 8
- Nucleotide interconversion: 64, 30
- Cell wall biosynthesis: 56, 32
- Glycolysis/gluconeogenesis: 31, 45
- Pyrimidine synthesis: 25, 18
- Folate metabolism: 21, 13
- Pentose phosphate pathway: 21, 24
- Methionine and cysteine metabolism: 20, 21
- Starch and sucrose metabolism: 20, 19
- Peptide metabolism: 18, 2
- Glycine, serine, alanine, and threonine metabolism: 16, 17
- Pyruvate metabolism: 15, 32
- Arginine and proline metabolism: 15, 17
- Vitamin B6 metabolism: 13, 4
- Histidine metabolism: 13, 13
- Aminosugar metabolism: 12, 17
- Vitamin B2 metabolism: 12, 11
- Purine synthesis: 11, 13
- Phenylalanine metabolism: 11, 14
- Tryptophan metabolism: 10, 8
- Terpenoid backbone biosynthesis: 10, 9
- Fructose and mannose metabolism: 10, 12
- Alanine and aspartate metabolism: 9, 18
- Plant polysaccharide degradation: 9, 5
- Lysine metabolism: 8, 9
- CoA synthesis: 8, 8
- Reactions with no subsystem: 8, 17
- NAD metabolism: 8, 6
- Valine, leucine, and isoleucine metabolism: 7, 4
- Galactose metabolism: 7, 10
- Glyoxylate and dicarboxylate metabolism: 7, 6
- Purine catabolism: 6, 7
- Ubiquinone and other terpenoid-quinone biosynthesis: 6, 5
- Citric acid cycle: 6, 7
- Thiamine metabolism: 6, 6
- Tyrosine metabolism: 5, 3
- Pentose and glucuronate interconversions: 5, 9
- Urea cycle: 5, 5
- Glutamate metabolism: 5, 4
- Squalene and cholesterol synthesis: 5, 5
- Nucleotide salvage pathway: 4, 6
- Glutathione metabolism: 4, 6
- Cholesterol metabolism: 4, 5
- Bile acid metabolism: 4, 1
- Butanoate metabolism: 3, 2
- Inositol phosphate metabolism: 3, 1
- Unassigned: 3, 3
- Propanoate metabolism: 3, 5
- Benzoate degradation: 2, 2
- beta-Alanine metabolism: 2, 1
- Fatty acid oxidation: 2, 4
- Biotin metabolism: 2, 7
- Pyrimidine catabolism: 2, 2
- Nucleotide sugar metabolism: 2, 6
- Others: 2, 1
- ROS detoxification: 2, 4
- Tropane, piperidine and pyridine alkaloid biosynthesis: 1, 0
- Phosphonate and phosphinate metabolism: 1, 1
- Aminobenzoate degradation: 1, 1
- Nitrogen metabolism: 1, 0
- Heme synthesis: 1, 1
- tRNA Charging: 1, 1
- Tetrahydrobiopterin metabolism: 1, 1
- Miscellaneous: 1, 0
- Biosynthesis of siderophore group nonribosomal peptides: 1, 1
- Aminophosphonate metabolism: 1, 1
- Oxidative phosphorylation: 1, 1
- Lipoate metabolism: 1, 3
- Lipopolysaccharide biosynthesis: 1, 1
- Sulfur metabolism: 1, 2

Biomass reaction biomass525: 0.0078094 acyl carrier protein + 0.092476 Peptidoglycan polymer (n subunits) + 0.50006 L-alanine + 0.0078094 S-Adenosyl-L-methionine + 0.28827 L-argininium(1+) + 0.23468 L-asparagine + 0.23468 L-aspartate(1-) + 40.1701 ATP + 0.0078094 calcium(2+) + 0.0078094 Chloride + 0.0078094 Coenzyme A + 0.0078094 Co2+ + 0.12988 CTP + 0.0078094 Cu2+ + 0.08898 L-cysteine + 0.011747 dATP + 0.011747 dCTP + 0.011747 dGTP + DNA replication + 0.011747 dTTP + 0.0078094 Flavin adenine dinucleotide oxidized + 0.0078094 Fe2+ + 0.0078094 Fe3+ + 0.25601 L-glutamine + 0.25601 L-glutamate(1-) + 0.5958 Glycine + 0.2091 GTP + 34.7965 Water + 0.092623 L-histidine + 0.28255 L-isoleucine + 0.0078094 potassium + 0.43866 L-leucine + 0.33355 L-lysinium(1+) + 0.14934 L-methionine + 0.0078094 magnesium + 0.0078094 Mn2+ + 0.0078094 Nicotinamide adenine dinucleotide + 0.0078094 Nicotinamide adenine dinucleotide phosphate + 0.18056 L-phenylalanine + 0.21543 L-proline + Protein biosynthesis + 0.0078094 Pyridoxal 5-phosphate + 0.0078094 Riboflavin + RNA transcription + 0.2097 L-serine + 0.0078094 sulfate + 0.24665 L-threonine + 0.055157 L-tryptophan + 0.13425 L-tyrosine + 0.092476 Undecaprenyl diphosphate + 0.14027 UTP + 0.4116 L-valine + 0.0078094 Zinc => 0.092476 Peptidoglycan polymer (n-1 subunits) + 40 ADP + 0.0078094 apoprotein + Produced biomass + 40 proton + 39.9922 hydrogenphosphate + 0.6024 Diphosphate